Cardiolipin Biosynthesis CL(16:0/16:1(9Z)/16:1(9Z)/22:5(7Z,10Z,13Z,16Z,19Z)) (SMP0092541, PW093562)

Organism: Rattus norvegicus
Category: Metabolite Pathway / Metabolic

Description:
Cardiolipin (CL) is an important component of the inner mitochondrial membrane where it constitutes about 20% of the total lipid composition. It is essential for the optimal function of numerous enzymes that are involved in mitochondrial energy metabolism (Wikipedia). Cardiolipin biosynthesis occurs mainly in the mitochondria, but there also exists an alternative synthesis route for CDP-diacylglycerol that takes place in the endoplasmic reticulum. This second route may supplement this pathway. All membrane-localized enzymes are coloured dark green in the image. First, dihydroxyacetone phosphate (or glycerone phosphate) from glycolysis is used by the cytosolic enzyme glycerol-3-phosphate dehydrogenase [NAD(+)] to synthesize sn-glycerol 3-phosphate. Second, the mitochondrial outer membrane enzyme glycerol-3-phosphate acyltransferase esterifies an acyl-group to the sn-1 position of sn-glycerol 3-phosphate to form 1-acyl-sn-glycerol 3-phosphate (lysophosphatidic acid or LPA). Third, the enzyme 1-acyl-sn-glycerol-3-phosphate acyltransferase converts LPA into phosphatidic acid (PA or 1,2-diacyl-sn-glycerol 3-phosphate) by esterifying an acyl-group to the sn-2 position of the glycerol backbone. PA is then transferred to the inner mitochondrial membrane to continue cardiolipin synthesis. Fourth, magnesium-dependent phosphatidate cytidylyltransferase catalyzes the conversion of PA into CDP-diacylglycerol. Fifth, CDP-diacylglycerol--glycerol-3-phosphate 3-phosphatidyltransferase synthesizes phosphatidylglycerophosphate (PGP). Sixth, phosphatidylglycerophosphatase and protein-tyrosine phosphatase dephosphorylates PGP to form phosphatidylglycerol (PG). Last, cardiolipin synthase catalyzes the synthesis of cardiolipin by transferring a phosphatidyl group from a second CDP-diacylglycerol to PG. It requires a divalent metal cation cofactor.

Reactions:
1. NADH + Dihydroxyacetone phosphate + Hydrogen Ion => NAD + Glycerol 3-phosphate; enzyme: Glycerol-3-phosphate dehydrogenase [NAD(+)], cytoplasmic (Gpd1l)
2. Palmityl-CoA + Glycerol 3-phosphate => Coenzyme A + LPA(16:0/0:0); enzyme: Glycerol-3-phosphate acyltransferase 2, mitochondrial (Gpat2)
3. LPA(16:0/0:0) + Palmitoleyl-CoA => Coenzyme A + PA(16:0/16:1(9Z)); enzyme: 1-acylglycerol-3-phosphate O-acyltransferase 1
4. Transport: PA(16:0/16:1(9Z)) [Mitochondrial Outer Membrane] => PA(16:0/16:1(9Z)) [Mitochondrial Inner Membrane]
5. Cytidine triphosphate + PA(16:0/16:1(9Z)) => CDP-DG(16:0/16:1(9Z)) + Pyrophosphate; enzyme: Phosphatidate cytidylyltransferase (Cds2); EC 2.7.7.41
6. CDP-DG(16:0/16:1(9Z)) + Glycerol 3-phosphate => PGP(16:0/16:1(9Z)) + Cytidine monophosphate; enzyme: CDP-diacylglycerol--glycerol-3-phosphate 3-phosphatidyltransferase (Pgs1); EC 2.7.8.5
7. PGP(16:0/16:1(9Z)) + Water => PG(16:0/16:1(9Z)) + Phosphate; enzyme: Phosphatidylglycerophosphatase and protein-tyrosine phosphatase 1 (Ptpmt1)
8. PG(16:0/16:1(9Z)) + CDP-DG(16:1(9Z)/22:5(7Z,10Z,13Z,16Z,19Z)) => Cytidine monophosphate + CL(16:0/16:1(9Z)/16:1(9Z)/22:5(7Z,10Z,13Z,16Z,19Z)); enzyme: Cardiolipin synthase (CMP-forming) (Crls1)

Linked pathways:
Glycolysis via Dihydroxyacetone phosphate

Proteins:
Phosphatidate cytidylyltransferase (Cds2, G3V8W2); Phosphatidylglycerophosphatase and protein-tyrosine phosphatase 1 (Ptpmt1, G3V7B6); CDP-diacylglycerol--glycerol-3-phosphate 3-phosphatidyltransferase (Pgs1, D4A5W8); Cardiolipin synthase (CMP-forming) (Crls1, Q5U2V5); Glycerol-3-phosphate dehydrogenase [NAD(+)] (Gpd1l, D3ZAP9); Glycerol-3-phosphate acyltransferase 2, mitochondrial (Gpat2, D3ZI76); 1-acylglycerol-3-phosphate O-acyltransferase 1

Metabolites:
CDP-DG(16:0/16:1(9Z)); CDP-DG(16:1(9Z)/22:5(7Z,10Z,13Z,16Z,19Z)); CL(16:0/16:1(9Z)/16:1(9Z)/22:5(7Z,10Z,13Z,16Z,19Z)); Coenzyme A; Cytidine monophosphate; Cytidine triphosphate; Dihydroxyacetone phosphate; Glycerol 3-phosphate; Hydrogen Ion; LPA(16:0/0:0); NAD; NADH; PA(16:0/16:1(9Z)); PG(16:0/16:1(9Z)); PGP(16:0/16:1(9Z)); Palmitoleyl-CoA; Palmityl-CoA; Phosphate; Pyrophosphate; Water

References:
PMID 15057822, PMID 22673903, PMID 15489334, PMID 15632090